bin77.mdl (vicru93/Community-scale-metabolic-modelling-in-AD): Transport, Outer Membrane Porin
Organism: an organism or community that the file does not name
4 reactions and 2 genes.
The model file names no subsystems; reactions are grouped by the subsystem or pathway that their identifiers have in BiGG, VMH, KEGG or MetaCyc, so a group may be only a fragment of its pathway.

1. magnesium transport in/out via permease (no H+) (rxn05616_c0), EC 1.A.35.-.-
   Mg [cytosol] ⇌ Mg [extracellular space]
   Genes: bin77.fa_assembly.RAST.CDS.713_mRNA and bin77.fa_assembly.RAST.CDS.713
   MetaNetX MNXR101507

2. cobalt (Co+2) transport via diffusion (extracellular to periplasm) (rxn08241_c0)
   Co2+ [cytosol] ⇌ Co2+ [extracellular space]
   Genes: bin77.fa_assembly.RAST.CDS.713_mRNA and bin77.fa_assembly.RAST.CDS.713
   Rhea 32780; MetaNetX MNXR96821

3. Ammonia transport via diffusion (rxn05466_c0)
   NH3 [extracellular space] ⇌ NH3 [cytosol]
   Rhea 28749; MetaNetX MNXR101950

4. thiosulfate transport via diffusion (extracellular to periplasm) (rxn09330_c0)
   H2S2O3 [cytosol] ⇌ H2S2O3 [extracellular space]
   MetaNetX MNXR104966